Fatty Acid Biosynthesis FASII in an organism or community that the file does not name
Subsystem of iLca334_548 (Fxe/biomodels), a genome-scale metabolic model of an organism or community that the file does not name. It holds 63 reactions and 8 genes.

- (R)-3-Hydroxybutanoyl-[acyl-carrier protein] <=> H2O + But-2-enoyl-[acyl-carrier protein] in the cytoplasm. (3R)-3-Hydroxybutanoyl-[acyl-carrier-protein] hydro-lyase (EC 4.2.1.58), encoded by (peg2059) or (peg2068).
- D-3-Hydroxyhexanoyl-[acp] <=> H2O + (2E)-Hexenoyl-[acp] in the cytoplasm. (3R)-3-Hydroxybutanoyl-[acyl-carrier-protein] hydro-lyase (EC 2.3.1.85, 2.3.1.86, 4.2.1.58), encoded by (peg2059) or (peg2068).
- D-3-Hydroxydodecanoyl-[acp] <=> H2O + (2E)-Dodecenoyl-[acp] in the cytoplasm. (3R)-3-Hydroxybutanoyl-[acyl-carrier-protein] hydro-lyase (EC 2.3.1.85, 2.3.1.86, 4.2.1.58), encoded by (peg2059) or (peg2068).
- R-3-hydroxypalmitoyl-acyl-carrierprotein- <=> H2O + (2E)-Hexadecenoyl-[acp] in the cytoplasm. (3R)-3-Hydroxypalmitoyl-[acyl-carrier-protein] hydro-lyase (EC 2.3.1.85, 2.3.1.86, 4.2.1.61), encoded by (peg2059) or (peg2068).
- (R)-3-Hydroxydecanoyl-[acyl-carrier protein] <=> H2O + (2E)-Decenoyl-[acp] in the cytoplasm. (3R)-3-Hydroxybutanoyl-[acyl-carrier-protein] hydro-lyase (EC 2.3.1.85, 2.3.1.86, 4.2.1.58), encoded by (peg2059) or (peg2068).
- (R)-3-Hydroxyoctanoyl-[acyl-carrier protein] <=> H2O + (2E)-Octenoyl-[acp] in the cytoplasm. (3R)-3-Hydroxybutanoyl-[acyl-carrier-protein] hydro-lyase (EC 2.3.1.85, 2.3.1.86, 4.2.1.58), encoded by (peg2059) or (peg2068).
- HMA <=> H2O + (2E)-Tetradecenoyl-[acp] in the cytoplasm. (3R)-3-Hydroxypalmitoyl-[acyl-carrier-protein] hydro-lyase (EC 2.3.1.85, 2.3.1.86, 4.2.1.59), encoded by (peg2059) or (peg2068).
- H+ + Octanoyl-ACP + Malonyl-acyl-carrierprotein- => CO2 + 3-oxodecanoyl-acp + ACP in the cytoplasm. Octanoyl-[acyl-carrier protein]:malonyl-[acyl-carrier-protein] (EC 2.3.1.179, 2.3.1.180, 2.3.1.41), encoded by peg2061 and peg2066.
- Acetyl-CoA + ACP <=> CoA + Acetyl-ACP in the cytoplasm. acetyl-CoA:[acyl-carrier-protein] S-acetyltransferase (EC 2.3.1.179, 2.3.1.180, 2.3.1.38), encoded by peg2061 and peg2066.
- H+ + Malonyl-acyl-carrierprotein- + Acetyl-ACP => CO2 + Acetoacetyl-ACP + ACP in the cytoplasm. Acyl-[acyl-carrier-protein]:malonyl-[acyl-carrier-protein] (EC 2.3.1.179, 2.3.1.180, 2.3.1.41), encoded by peg2061 and peg2066.
- CoA + apo-ACP <=> Adenosine 3-5-bisphosphate + ACP in the cytoplasm. CoA:apo-[acyl-carrier-protein] pantetheinephosphotransferase (EC 2.7.8.-, 2.7.8.7), encoded by peg2485.
- H+ + Myristoyl-ACP + Malonyl-acyl-carrierprotein- => CO2 + 3-oxohexadecanoyl-acp + ACP in the cytoplasm. Tetradecanoyl-[acyl-carrier protein]:malonyl-[acyl-carrier-protein] (EC 2.3.1.179, 2.3.1.180, 2.3.1.41), encoded by peg2061 and peg2066.
- H+ + Dodecanoyl-ACP + Malonyl-acyl-carrierprotein- => CO2 + 3-oxotetradecanoyl-acp + ACP in the cytoplasm. dodecanoyl-[acyl-carrier-protein]:malonyl-[acyl-carrier-protein] (EC 2.3.1.179, 2.3.1.180, 2.3.1.41), encoded by peg2061 and peg2066.
- H+ + Butyryl-ACP + Malonyl-acyl-carrierprotein- => CO2 + 3-Oxohexanoyl-[acp] + ACP in the cytoplasm. butyryl-[acyl-carrier protein]:malonyl-[acyl-carrier-protein] (EC 2.3.1.179, 2.3.1.180, 2.3.1.41), encoded by peg2061 and peg2066.
- H+ + Decanoyl-ACP + Malonyl-acyl-carrierprotein- => CO2 + 3-oxododecanoyl-acp + ACP in the cytoplasm. Decanoyl-[acyl-carrier protein]:malonyl-[acyl-carrier-protein] (EC 2.3.1.179, 2.3.1.180, 2.3.1.41), encoded by peg2061 and peg2066.
- H+ + Hexanoyl-ACP + Malonyl-acyl-carrierprotein- => CO2 + 3-oxooctanoyl-acp + ACP in the cytoplasm. hexanoyl-[acyl-carrier protein]:malonyl-[acyl-carrier-protein] (EC 2.3.1.179, 2.3.1.180, 2.3.1.41), encoded by peg2061 and peg2066.
- H+ + Malonyl-acyl-carrierprotein- + 2-methylbutyryl-ACP => CO2 + ACP + 4-methyl-3-oxo-hexanoyl-ACP in the cytoplasm. 4-methyl-3-oxo-hexanoyl-ACP:malonyl-[acyl-carrier-protein] C-acyltransferase (decarboxylating) (EC 2.3.1.0), encoded by peg2061 and peg2066.
- 4-methyl-3-hydroxy-hexanoyl-ACP <=> H2O + 4-methyl-trans-hex-2-enoyl-ACP in the cytoplasm. 4-methyl-3-hydroxy-hexanoyl-ACP hydro-lyase (EC 4.2.1.0), encoded by (peg2059) or (peg2068).
- H+ + Malonyl-acyl-carrierprotein- + 4-methyl-hexanoyl-ACP => CO2 + ACP + 6-methyl-3-oxo-octanoyl-ACP in the cytoplasm. 4-methyl-hexanoyl-ACP:malonyl-[acyl-carrier-protein] C-acyltransferase (decarboxylating) (EC 2.3.1.0), encoded by peg2061 and peg2066.
- 6-methyl-3-hydroxy-octanoyl-ACP <=> H2O + 6-methyl-trans-oct-2-enoyl-ACP in the cytoplasm. 6-methyl-3-hydroxy-octanoyl-ACP hydro-lyase (EC 4.2.1.0), encoded by (peg2059) or (peg2068).
- NADPH + H+ + 6-methyl-trans-oct-2-enoyl-ACP => NADP + 6-methyl-octanoyl-ACP in the cytoplasm. 6-methyl-trans-oct-2-enoyl-ACP:NADP+ oxidoreductase (A-specific) (EC 1.3.1.0), no gene assigned.
- H+ + Malonyl-acyl-carrierprotein- + 6-methyl-octanoyl-ACP => CO2 + ACP + 8-methyl-3-oxo-decanoyl-ACP in the cytoplasm. 6-methyl-octanoyl-ACP:malonyl-[acyl-carrier-protein] C-acyltransferase (decarboxylating) (EC 2.3.1.0), encoded by peg2061 and peg2066.
- 8-methyl-3-hydroxy-decanoyl-ACP <=> H2O + 8-methyl-trans-dec-2-enoyl-ACP in the cytoplasm. 8-methyl-3-hydroxy-decanoyl-ACP hydro-lyase (EC 4.2.1.0), encoded by (peg2059) or (peg2068).
- NADPH + H+ + 8-methyl-trans-dec-2-enoyl-ACP => NADP + 8-methyl-decanoyl-ACP in the cytoplasm. 8-methyl-trans-dec-2-enoyl-ACP:NADP+ oxidoreductase (A-specific) (EC 1.3.1.0), no gene assigned.
- H+ + Malonyl-acyl-carrierprotein- + 8-methyl-decanoyl-ACP => CO2 + ACP + 10-methyl-3-oxo-dodecanoyl-ACP in the cytoplasm. 8-methyl-decanoyl-ACP:malonyl-[acyl-carrier-protein] C-acyltransferase (decarboxylating) (EC 2.3.1.0), encoded by peg2061 and peg2066.
- 10-methyl-3-hydroxy-dodecanoyl-ACP <=> H2O + 10-methyl-trans-dodec-2-enoyl-ACP in the cytoplasm. 10-methyl-3-hydroxy-dodecanoyl-ACP hydro-lyase (EC 4.2.1.0), encoded by (peg2059) or (peg2068).
- NADPH + H+ + 10-methyl-trans-dodec-2-enoyl-ACP => NADP + 10-methyl-dodecanoyl-ACP in the cytoplasm. 10-methyl-trans-dodec-2-enoyl-ACP:NADP+ oxidoreductase (A-specific) (EC 1.3.1.0), no gene assigned.
- H+ + Malonyl-acyl-carrierprotein- + 10-methyl-dodecanoyl-ACP => CO2 + ACP + 12-methyl-3-oxo-tetra-decanoyl-ACP in the cytoplasm. 10-methyl-dodecanoyl-ACP:malonyl-[acyl-carrier-protein] C-acyltransferase (decarboxylating) (EC 2.3.1.0), encoded by peg2061 and peg2066.
- 12-methyl-3-hydroxy-tetra-decanoyl-ACP <=> H2O + 12-methyl-trans-tetra-dec-2-enoyl-ACP in the cytoplasm. 12-methyl-3-hydroxy-tetra-decanoyl-ACP hydro-lyase (EC 4.2.1.0), encoded by (peg2059) or (peg2068).
- H+ + Malonyl-acyl-carrierprotein- + 12-methyl-tetra-decanoyl-ACP => CO2 + ACP + 14-methyl-3-oxo-hexa-decanoyl-ACP in the cytoplasm. 12-methyl-tetra-decanoyl-ACP:malonyl-[acyl-carrier-protein] C-acyltransferase (decarboxylating) (EC 2.3.1.0), encoded by peg2061 and peg2066.
- 14-methyl-3-hydroxy-hexa-decanoyl-ACP <=> H2O + 14-methyl-trans-hexa-dec-2-enoyl-ACP in the cytoplasm. 14-methyl-3-hydroxy-hexa-decanoyl-ACP hydro-lyase (EC 4.2.1.0), encoded by (peg2059) or (peg2068).
- NADPH + H+ + 14-methyl-trans-hexa-dec-2-enoyl-ACP => NADP + 14-methyl-hexa-decanoyl-ACP in the cytoplasm. 14-methyl-trans-hexa-dec-2-enoyl-ACP:NADP+ oxidoreductase (A-specific) (EC 1.3.1.0), no gene assigned.
- H+ + Malonyl-acyl-carrierprotein- + isovaleryl-ACP => CO2 + ACP + 5-methyl-3-oxo-hexanoyl-ACP in the cytoplasm. 3-methylbutanoyl-ACP:malonyl-[acyl-carrier-protein] C-acyltransferase (decarboxylating) (EC 2.3.1.0), encoded by peg2061 and peg2066.
- 5-methyl-3-hydroxy-hexanoyl-ACP <=> H2O + 5-methyl-trans-hex-2-enoyl-ACP in the cytoplasm. 5-methyl-3-hydroxy-hexanoyl-ACP hydro-lyase (EC 4.2.1.0), encoded by (peg2059) or (peg2068).
- NADPH + H+ + 5-methyl-trans-hex-2-enoyl-ACP => NADP + 5-methyl-hexanoyl-ACP in the cytoplasm. 5-methyl-trans-hex-2-enoyl-ACP:NADP+ oxidoreductase (A-specific) (EC 1.3.1.0), no gene assigned.
- H+ + Malonyl-acyl-carrierprotein- + 5-methyl-hexanoyl-ACP => CO2 + ACP + 7-methyl-3-oxo-octanoyl-ACP in the cytoplasm. 5-methyl-hexanoyl-ACP:malonyl-[acyl-carrier-protein] C-acyltransferase (decarboxylating) (EC 2.3.1.0), encoded by peg2061 and peg2066.
- 7-methyl-3-hydroxy-octanoyl-ACP <=> H2O + 7-methyl-trans-oct-2-enoyl-ACP in the cytoplasm. 7-methyl-3-hydroxy-octanoyl-ACP hydro-lyase (EC 4.2.1.0), encoded by (peg2059) or (peg2068).
- H+ + Malonyl-acyl-carrierprotein- + 7-methyl-octanoyl-ACP => CO2 + ACP + 9-methyl-3-oxo-decanoyl-ACP in the cytoplasm. 7-methyl-octanoyl-ACP:malonyl-[acyl-carrier-protein] C-acyltransferase (decarboxylating) (EC 2.3.1.0), encoded by peg2061 and peg2066.
- 9-methyl-3-hydroxy-decanoyl-ACP <=> H2O + 9-methyl-trans-dec-2-enoyl-ACP in the cytoplasm. 9-methyl-3-hydroxy-decanoyl-ACP hydro-lyase (EC 4.2.1.0), encoded by (peg2059) or (peg2068).
- NADPH + H+ + 9-methyl-trans-dec-2-enoyl-ACP => NADP + 9-methyl-decanoyl-ACP in the cytoplasm. 9-methyl-trans-dec-2-enoyl-ACP:NADP+ oxidoreductase (A-specific) (EC 1.3.1.0), no gene assigned.
- H+ + Malonyl-acyl-carrierprotein- + 9-methyl-decanoyl-ACP => CO2 + ACP + 11-methyl-3-oxo-dodecanoyl-ACP in the cytoplasm. 9-methyl-decanoyl-ACP:malonyl-[acyl-carrier-protein] C-acyltransferase (decarboxylating) (EC 2.3.1.0), encoded by peg2061 and peg2066.
- 11-methyl-3-hydroxy-dodecanoyl-ACP <=> H2O + 11-methyl-trans-dodec-2-enoyl-ACP in the cytoplasm. 11-methyl-3-hydroxy-dodecanoyl-ACP hydro-lyase (EC 4.2.1.0), encoded by (peg2059) or (peg2068).
- NADPH + H+ + 11-methyl-trans-dodec-2-enoyl-ACP => NADP + 11-methyl-dodecanoyl-ACP in the cytoplasm. 11-methyl-trans-dodec-2-enoyl-ACP:NADP+ oxidoreductase (A-specific) (EC 1.3.1.0), no gene assigned.
- H+ + Malonyl-acyl-carrierprotein- + 11-methyl-dodecanoyl-ACP => CO2 + ACP + 13-methyl-3-oxo-tetra-decanoyl-ACP in the cytoplasm. 11-methyl-dodecanoyl-ACP:malonyl-[acyl-carrier-protein] C-acyltransferase (decarboxylating) (EC 2.3.1.0), encoded by peg2061 and peg2066.
- 13-methyl-3-hydroxy-tetra-decanoyl-ACP <=> H2O + 13-methyl-trans-tetra-dec-2-enoyl-ACP in the cytoplasm. 13-methyl-3-hydroxy-tetra-decanoyl-ACP hydro-lyase (EC 4.2.1.0), encoded by (peg2059) or (peg2068).
- H+ + Malonyl-acyl-carrierprotein- + 13-methyl-tetra-decanoyl-ACP => CO2 + ACP + 15-methyl-3-oxo-hexa-decanoyl-ACP in the cytoplasm. 13-methyl-tetra-decanoyl-ACP:malonyl-[acyl-carrier-protein] C-acyltransferase (decarboxylating) (EC 2.3.1.0), encoded by peg2061 and peg2066.
- 15-methyl-3-hydroxy-hexa-decanoyl-ACP <=> H2O + 15-methyl-trans-hexa-dec-2-enoyl-ACP in the cytoplasm. 15-methyl-3-hydroxy-hexa-decanoyl-ACP hydro-lyase (EC 4.2.1.0), encoded by (peg2059) or (peg2068).
- NADPH + H+ + 15-methyl-trans-hexa-dec-2-enoyl-ACP => NADP + 15-methyl-hexa-decanoyl-ACP in the cytoplasm. 15-methyl-trans-hexa-dec-2-enoyl-ACP:NADP+ oxidoreductase (A-specific) (EC 1.3.1.0), no gene assigned.
- H+ + Malonyl-acyl-carrierprotein- + isobutyryl-ACP => CO2 + ACP + 4-methyl-3-oxo-pentanoyl-ACP in the cytoplasm. 2-methylpropionyl-ACP:malonyl-[acyl-carrier-protein] C-acyltransferase (decarboxylating) (EC 2.3.1.0), encoded by peg2061 and peg2066.
- 4-methyl-3-hydroxy-pentanoyl-ACP <=> H2O + 4-methyl-trans-pent-2-enoyl-ACP in the cytoplasm. 4-methyl-3-hydroxy-pentanoyl-ACP hydro-lyase (EC 4.2.1.0), encoded by (peg2059) or (peg2068).
- H+ + Malonyl-acyl-carrierprotein- + 4-methyl-pentanoyl-ACP => CO2 + ACP + 6-methyl-3-oxo-heptanoyl-ACP in the cytoplasm. 4-methyl-pentanoyl-ACP:malonyl-[acyl-carrier-protein] C-acyltransferase (decarboxylating) (EC 2.3.1.0), encoded by peg2061 and peg2066.
- 6-methyl-3-hydroxy-heptanoyl-ACP <=> H2O + 6-methyl-trans-hept-2-enoyl-ACP in the cytoplasm. 6-methyl-3-hydroxy-heptanoyl-ACP hydro-lyase (EC 4.2.1.0), encoded by (peg2059) or (peg2068).
- H+ + Malonyl-acyl-carrierprotein- + 6-methyl-heptanoyl-ACP => CO2 + ACP + 8-methyl-3-oxo-nonanoyl-ACP in the cytoplasm. 6-methyl-heptanoyl-ACP:malonyl-[acyl-carrier-protein] C-acyltransferase (decarboxylating) (EC 2.3.1.0), encoded by peg2061 and peg2066.
- 8-methyl-3-hydroxy-nonanoyl-ACP <=> H2O + 8-methyl-trans-non-2-enoyl-ACP in the cytoplasm. 8-methyl-3-hydroxy-nonanoyl-ACP hydro-lyase (EC 4.2.1.0), encoded by (peg2059) or (peg2068).
- H+ + Malonyl-acyl-carrierprotein- + 8-methyl-nonanoyl-ACP => CO2 + ACP + 10-methyl-3-oxo-undecanoyl-ACP in the cytoplasm. 8-methyl-nonanoyl-ACP:malonyl-[acyl-carrier-protein] C-acyltransferase (decarboxylating) (EC 2.3.1.0), encoded by peg2061 and peg2066.
- 10-methyl-3-hydroxy-undecanoyl-ACP <=> H2O + 10-methyl-trans-undec-2-enoyl-ACP in the cytoplasm. 10-methyl-3-hydroxy-undecanoyl-ACP hydro-lyase (EC 4.2.1.0), encoded by (peg2059) or (peg2068).
- H+ + Malonyl-acyl-carrierprotein- + 10-methyl-undecanoyl-ACP => CO2 + ACP + 12-methyl-3-oxo-tridecanoyl-ACP in the cytoplasm. 10-methyl-undecanoyl-ACP:malonyl-[acyl-carrier-protein] C-acyltransferase (decarboxylating) (EC 2.3.1.0), encoded by peg2061 and peg2066.
- 12-methyl-3-hydroxy-tridecanoyl-ACP <=> H2O + 12-methyl-trans-tridec-2-enoyl-ACP in the cytoplasm. 12-methyl-3-hydroxy-tridecanoyl-ACP hydro-lyase (EC 4.2.1.0), encoded by (peg2059) or (peg2068).
- H+ + Malonyl-acyl-carrierprotein- + 12-methyl-tridecanoyl-ACP => CO2 + ACP + 14-methyl-3-oxo-pentadecanoyl-ACP in the cytoplasm. 12-methyl-tridecanoyl-ACP:malonyl-[acyl-carrier-protein] C-acyltransferase (decarboxylating) (EC 2.3.1.0), encoded by peg2061 and peg2066.
- 14-methyl-3-hydroxy-pentadecanoyl-ACP <=> H2O + 14-methyl-trans-pentadec-2-enoyl-ACP in the cytoplasm. 14-methyl-3-hydroxy-pentadecanoyl-ACP hydro-lyase (EC 4.2.1.0), encoded by (peg2059) or (peg2068).
- H+ + hexadecanoyl-acp + Malonyl-acyl-carrierprotein- => CO2 + ACP + 3-Oxooctodecanoyl-ACP in the cytoplasm. 3-Oxooctodecanoyl-ACP:malonyl-[acyl-carrier-protein] C-acyltransferase (decarboxylating) (EC 2.3.1.0), encoded by peg2061 and peg2066.
- 3-Hydroxyoctodecanoyl-ACP <=> H2O + trans-Octodec-2-enoyl-ACP in the cytoplasm. trans-Octodec-2-enoyl-ACP hydro-lyase (EC 4.2.1.0), encoded by (peg2059) or (peg2068).
- ATP + H2CO3 + Holo-[carboxylase] <=> ADP + Phosphate + H+ + Carboxybiotin-carboxyl-carrier protein in the cytoplasm. biotin-carboxyl-carrier-protein:carbon-dioxide ligase (ADP-forming) (EC 6.3.4.14), encoded by peg2058 and peg2060 and peg804.